Lipopolysaccharide Biosynthesis / Recycling in an organism or community that the file does not name
Subsystem of B_animalis_subsp_lactis_BI_07 (behzadk/ParaGEM), a genome-scale metabolic model of an organism or community that the file does not name. It holds 14 reactions and 2 genes.
The model file names no subsystems; reactions are grouped by the subsystem or pathway that their identifiers have in BiGG, VMH, KEGG or MetaCyc, so a group may be only a fragment of its pathway.

1. 3-deoxy -D-manno-octulosonic -acid 8-phosphate synthase (KDOPS), EC 2.5.1.55
   D-Arabinose 5-phosphate + H2O + Phosphoenolpyruvate → 3-Deoxy-D-manno-octulosonate 8-phosphate + Phosphate  (cytosol)

2. 3-deoxy-manno-octulosonate-8-phosphatase (KDOPP), EC 3.1.3.45
   H2O + 3-Deoxy-D-manno-octulosonate 8-phosphate → 3-Deoxy-D-manno-2-octulosonate + Phosphate  (cytosol)

3. UDP-N-acetylglucosamine acyltransferase (UAGAAT), EC 2.3.1.129
   (R)-3-Hydroxytetradecanoyl-[acyl-carrier protein] + UDP-N-acetyl-D-glucosamine ⇌ Acyl carrier protein + UDP-3-O-(3-hydroxytetradecanoyl)-N-acetylglucosamine  (cytosol)

4. UDP-3-O-acetylglucosamine deacetylase (UHGADA), EC 3.5.1.108
   H2O + UDP-3-O-(3-hydroxytetradecanoyl)-N-acetylglucosamine → Acetate + UDP-3-O-(3-hydroxytetradecanoyl)-D-glucosamine  (cytosol)

5. UDP-3-O-(3-hydroxymyristoyl)glucosamine acyltransferase (U23GAAT), EC 2.3.1.191
   (R)-3-Hydroxytetradecanoyl-[acyl-carrier protein] + UDP-3-O-(3-hydroxytetradecanoyl)-D-glucosamine → Acyl carrier protein + H+ + UDP-2,3-bis(3-hydroxytetradecanoyl)glucosamine  (cytosol)

6. Lipid A disaccaride synthase (LPADSS), EC 2.4.1.182
   2,3-Bis(3-hydroxytetradecanoyl)-beta-D-glucosaminyl 1-phosphate + UDP-2,3-bis(3-hydroxytetradecanoyl)glucosamine → H+ + Lipid A Disaccharide + UDP  (cytosol)

7. Tetraacyldisaccharide 4'kinase (TDSK), EC 2.7.1.130
   ATP + Lipid A Disaccharide → ADP + H+ + 2,3,2'3'-Tetrakis(beta-hydroxymyristoyl)-D-glucosaminyl-1,6-beta-D-glucosamine 1,4'-bisphosphate  (cytosol)

8. 3-deoxy-D-manno-octulosonic acid transferase (MOAT), EC 2.4.99.12
   CMP-3-deoxy-D-manno-octulosonate + 2,3,2'3'-Tetrakis(beta-hydroxymyristoyl)-D-glucosaminyl-1,6-beta-D-glucosamine 1,4'-bisphosphate → CMP + H+ + KDO-lipid IV(A)  (cytosol)

9. 3-deoxy-D-manno-octulosonic acid transferase (MOAT2), EC 2.4.99.13
   CMP-3-deoxy-D-manno-octulosonate + KDO-lipid IV(A) → CMP + H+ + KDO(2)-lipid IV(A)  (cytosol)

10. Endotoxin Synthesis (lauroyl transferase) (EDTXS1), EC 2.3.1.241
   Dodecanoyl-ACP (n-C12:0ACP) + KDO(2)-lipid IV(A) → Acyl carrier protein + KDO(2)-lipid IV(A) with laurate  (cytosol)

11. Endotoxin Synthesis (myristoyl transferase) (EDTXS2), EC 2.3.1.243
   KDO(2)-lipid IV(A) with laurate + Myristoyl-ACP (n-C14:0ACP) → Acyl carrier protein + KDO(2)-lipid (A)  (cytosol)

12. Lipid A transport via ABC system (periplasm) (LIPAabcpp)
   ATP [cytosol] + H2O [cytosol] + KDO(2)-lipid (A) [cytosol] → ADP [cytosol] + H+ [cytosol] + Phosphate [cytosol] + KDO(2)-lipid (A) [periplasm]
   Genes: AFJ17487_1 or AFJ18831_1

13. Lipid A transport via vector (periplasm to extracellular) (LIPAtex)
   KDO(2)-lipid (A) [periplasm] → KDO(2)-lipid (A) [extracellular space]

14. UDP-sugar hydrolase (USHD), EC 3.6.1.54
   H2O + UDP-2,3-bis(3-hydroxytetradecanoyl)glucosamine → 2 H+ + 2,3-Bis(3-hydroxytetradecanoyl)-beta-D-glucosaminyl 1-phosphate + UMP  (cytosol)

Genes: AFJ17487_1, AFJ18831_1